Phosphatidylethanolamine Biosynthesis PE(20:1(11Z)/18:1(11Z)) (PW133118)

Organism: Mus musculus
Category: Metabolic
Propagated by homology from PW016310

Summary
Phosphatidylethanolamines (PE) are a class of phospholipids that incorporate a phosphoric acid headgroup into a diacylglycerol backbone. They are the second most abundant phospholipid in eukaryotic cell membranes, and contrary to phosphatidylcholine, it is concentrated with phosphatidylserine in the cell membrane's inner leaflet. In Homo sapiens, there exist two phosphatidylethanolamine biosynthesis pathways. In the visualization, all enzymes that are dark green in colour are membrane-localized. The first pathway synthesizes phosphatidylethanolamine from ethanolamine via the Kennedy pathway. First, the cytosol-localized enzyme choline/ethanolamine kinase catalyzes the conversion of choline into phosphocholine. Second, choline-phosphate cytidylyltransferase, localized to the endoplasmic reticulum membrane, catalyzes the conversion of phosphocholine to CDP-choline. Last, choline/ethanolaminephosphotransferase catalyzes phosphatidylcholine biosynthesis from CDP-choline. It requires either magnesium or manganese ions as cofactors. Phosphatidylethanolamine is also synthesized from phosphatidylserine at the mitochondrial inner membrane by phosphatidylserine decarboxylase. Phosphatidylserine, itself, is synthesized using a base-exchange reaction with phosphatidylcholine. This reaction is catalyzed by phosphatidylserine synthase which is located in the endoplasmic reticulum membrane.

Proteins
Ethanolamine-phosphate cytidylyltransferase (Pcyt2, Q922E4)

Metabolites
Adenosine diphosphate; Adenosine triphosphate; Carbon dioxide; CDP-ethanolamine; Choline; Cytidine monophosphate; Cytidine triphosphate; DG(20:1(11Z)/18:1(11Z)/0:0); Ethanolamine; Hydrogen Ion; L-Serine; O-Phosphoethanolamine; PC(20:1(11Z)/18:1(11Z)); PE(20:1(11Z)/18:1(11Z)); Phosphatidylcholine; PS(20:1(11Z)/18:1(11Z)); Pyrophosphate

Reactions among these elements
1. Ethanolamine + Adenosine triphosphate => O-Phosphoethanolamine + Adenosine diphosphate + Hydrogen Ion; catalyst: Choline/ethanolamine kinase (Chka)
2. Cytidine triphosphate + O-Phosphoethanolamine => Pyrophosphate + CDP-ethanolamine; catalyst: Ethanolamine-phosphate cytidylyltransferase (Pcyt2)
3. CDP-ethanolamine + DG(20:1(11Z)/18:1(11Z)/0:0) => Cytidine monophosphate + PE(20:1(11Z)/18:1(11Z)); catalyst: Choline/ethanolaminephosphotransferase
4. PC(20:1(11Z)/18:1(11Z)) + L-Serine => Choline + PS(20:1(11Z)/18:1(11Z)); catalyst: Phosphatidylserine synthase
5. PS(20:1(11Z)/18:1(11Z)) => PE(20:1(11Z)/18:1(11Z)) + Carbon dioxide; catalyst: Phosphatidylserine decarboxylase